NAD salvage pathway I (PNC VI cycle) in an organism or community that the file does not name
Subsystem of output_orthofinder_from_IAI1 (PaulineGHG/aucomana), a genome-scale metabolic model of an organism or community that the file does not name. It holds 6 reactions and 5 genes.

reaction | equation | compartment | EC | gene rule | PMID
NADH pyrophosphatase | NAD+ + H2O → AMP + β-nicotinamide D-ribonucleotide + 2 H+ | cytosol | - | SF4068 | -
nicotinamidase/pyrazinamidase | nicotinamide + H2O → ammonium + nicotinate | cytosol | - | SF1455 | -
nicotinate phosphoribosyltransferase | nicotinate + ATP + 5-phospho-α-D-ribose 1-diphosphate + H2O → β-nicotinate D-ribonucleotide + diphosphate + ADP + phosphate | cytosol | - | SF0928 | -
nicotinic acid mononucleotide adenylyltransferase, NAD(P)-dependent | β-nicotinate D-ribonucleotide + ATP + H+ → diphosphate + nicotinate adenine dinucleotide | cytosol | - | SF0642 | -
NAD synthetase, NH3/glutamine-dependent | ATP + L-glutamine + nicotinate adenine dinucleotide + H2O → H+ + L-glutamate + AMP + diphosphate + NAD+ | cytosol | - | SF1486 | -
NAD synthetase, NH3/glutamine-dependent | nicotinate adenine dinucleotide + ammonium + ATP → H+ + AMP + diphosphate + NAD+ | cytosol | - | SF1486 | -